One subsystem of 563192.3 (emmamglass/ProbioticsAndWomensHealth), a genome-scale metabolic model of Bilophila wadsworthia 3_1_6: 17 reactions and 29 genes.
The model file names no subsystems; reactions are grouped by the subsystem or pathway that their identifiers have in BiGG, VMH, KEGG or MetaCyc, so a group may be only a fragment of its pathway.
Gene identifiers with a prefix, such as por:APT59_14510, appear to be sequence matches in KEGG and can belong to other species.

1. 4-Hydroxybenzoyl-CoA hydrolase, EC 3.1.2.23
   4-Hydroxybenzoyl-CoA + H2O -> 4-Hydroxybenzoate + CoA + H+  (cytosol)
   Genes: por:APT59_14510

2. R05614, EC 2.1.1.64
   S-Adenosyl-L-methionine + 2-Octaprenyl-3-methyl-5-hydroxy-6-methoxy-1,4-benzoquinone <-> S-Adenosyl-homocysteine + Ubiquinone-8 + 3 H+  (cytosol)
   Genes: asi:ASU2_01485

3. S-Adenosyl-L-Methionine:3-(All-Trans-Octaprenyl)Benzene-1,2-Diol 2-O-Methyltransferase, EC 2.1.1.222
   2-Octaprenyl-6-hydroxyphenol + S-Adenosyl-L-methionine <-> 2-Octaprenyl-6-methoxyphenol + S-Adenosyl-homocysteine + H+  (cytosol)
   Genes: asi:ASU2_01485

4. S-Adenosyl-L-Methionine:3-Polyprenylcatechol 1-O-Methyltransferase;, EC 2.1.1.-, 2.1.1.222
   3-Polyprenylcatechol + S-Adenosyl-L-methionine <-> 2-Polyprenyl-6-methoxyphenol + S-Adenosyl-homocysteine + H+  (cytosol)
   Genes: asi:ASU2_01485

5. R08781, EC 2.1.1.114, 2.1.1.64
   2-Polyprenyl-3-methyl-5-hydroxy-6-methoxy-1,4-benzoquinone + S-Adenosyl-L-methionine <-> Q + S-Adenosyl-homocysteine  (cytosol)
   Genes: asi:ASU2_01485

6. R08774, EC 2.1.1.201
   2-Polyprenyl-6-methoxy-1,4-benzoquinone + S-Adenosyl-L-methionine <-> 2-Polyprenyl-3-methyl-6-methoxy-1,4-benzoquinone + S-Adenosyl-homocysteine + H+  (cytosol)
   Genes: psac:PSM36_0785 or dfi:AXF13_00500 or lros:LROSL1_0398 or saci:Sinac_3573 or mbn:Mboo_1663 or esj:SJ05684_b56260

7. S-Adenosyl-L-Methione:Demethylmenaquinone Methyltransferase, EC 2.1.1.163
   S-Adenosyl-L-methionine + 2dmmq7 <-> S-Adenosyl-homocysteine + H+ + mql7  (cytosol)
   Genes: psac:PSM36_0785 or dfi:AXF13_00500 or lros:LROSL1_0398 or saci:Sinac_3573 or mbn:Mboo_1663 or esj:SJ05684_b56260

8. S-adenosyl-L-methione:demethylmenaquinol methyltransferase, EC 2.1.1.163
   Demethylmenaquinol + S-Adenosyl-L-methionine <-> S-Adenosyl-homocysteine + H+ + Menaquinol  (cytosol)
   Genes: psac:PSM36_0785 or dfi:AXF13_00500 or lros:LROSL1_0398 or saci:Sinac_3573 or mbn:Mboo_1663 or esj:SJ05684_b56260

9. Nadh:Menaquinone Oxidoreductase, EC 1.6.5.2
   NADH + H+ + mql7 <-> NAD + Menaquinol  (cytosol)
   Genes: bcor:BCOR_0828 or slm:BIZ42_18955 or pxl:BS614_17160 or bbp:BBPR_1114 or mmyr:MXMO3_00343 or bact:AB656_01395

10. Tyrosine Transaminase, EC 2.6.1.1, 2.6.1.5, 2.6.1.57
   L-Tyrosine + 2-Oxoglutarate <-> p-hydroxyphenylpyruvate + L-Glutamate  (cytosol)
   Genes: syc:syc1565_c or ccur:IAR63_11165 or dvu:DVU3223 or cyn:Cyan7425_4061 or sti:Sthe_0843 or dvu:DVU0841 or dvm:DvMF_0908

11. rxn04673, EC 2.5.1.-
   1-4-Dihydroxy-2-naphthoate + Phytyl diphosphate -> Demethylphylloquinone + CO2 + PPi + 2 H+  (cytosol)
   Genes: lip:LI0759 or dfi:AXF13_02895

12. rxn04674, EC 2.1.1.163
   S-Adenosyl-L-methionine + Demethylphylloquinone -> Vitamin K1 + S-Adenosyl-homocysteine + H+  (cytosol)
   Genes: psac:PSM36_0785 or dfi:AXF13_00500 or lros:LROSL1_0398 or saci:Sinac_3573 or mbn:Mboo_1663 or esj:SJ05684_b56260

13. rxn03397_c, EC 2.1.1.201
   2-Octaprenyl-6-methoxy-1,4-benzoquinone + S-Adenosyl-L-methionine -> 2-Octaprenyl-3-methyl-6-methoxy-1,4-benzoquinone + S-Adenosyl-homocysteine + H+  (cytosol)
   Genes: psac:PSM36_0785 or dfi:AXF13_00500 or lros:LROSL1_0398 or saci:Sinac_3573 or mbn:Mboo_1663 or esj:SJ05684_b56260

14. RXN-2562, EC 2.1.1.95
   delta-Tocopherol + S-Adenosyl-L-methionine -> beta-Tocopherol + S-Adenosyl-homocysteine + H+  (cytosol)
   Genes: mdh:AYM39_13305

15. S-adenosyl-L-methionine:gamma-tocopherol 5-O-methyltransferase, EC 2.1.1.95
   gamma-Tocopherol + S-Adenosyl-L-methionine -> Vitamin E + S-Adenosyl-homocysteine + H+  (cytosol)
   Genes: mdh:AYM39_13305

16. 4-hydroxy-3-polyprenylbenzoate carboxy-lyase, EC 4.1.1.-
   2-Polyprenylphenol + CO2 <-> 4-Hydroxy-3-polyprenylbenzoate + H+  (cytosol)
   Genes: dsx:GD604_08540 or kpn:KPN_01161 or deo:CAY53_10485

17. R07501, EC 2.1.1.-, 2.1.1.295
   2-Methyl-6-phytylquinol + S-Adenosyl-L-methionine -> 2,3-Dimethyl-5-phytylquinol + S-Adenosyl-homocysteine + H+  (cytosol)
   Genes: dsa:Desal_0296 or scar:DWB96_02690

Subsystem: Ubiquinone and other terpenoid-quinone biosynthesis